One subsystem of model_modified (SysBioChalmers/EnzymeConstrained_humanModels), a genome-scale metabolic model of Homo sapiens: 18 reactions and 15 genes.

reaction | equation | compartment | EC | gene rule | PMID
Lactosylceramide 1, 3-N-Acetyl-Beta-D-Glucosaminyltransferase | LacCer pool + UDP-N-acetylglucosamine => H+ + lc3Cer + UDP | cytosol | 2.4.1.206 | B3GNT5 | -
HMR 0875 | lc3Cer + UDP-galactose => H+ + paragloboside + UDP | cytosol | 2.4.1.- | B4GALT1 or B4GALT2 or B4GALT4 or B4GALT3 | -
Neolactotetraosylceramide Alpha-2, 3-Sialyltransferase | CMP-N-acetylneuraminate + paragloboside => CMP + H+ + sialyl-3-paragloboside | cytosol | 2.4.99.10 | ST3GAL6 | -
4-Galactosyl-N-Acetylglucosaminide 3-Alpha-L-Fucosyltransferase | GDP-L-fucose + sialyl-3-paragloboside => GDP + H+ + IV3NeuAc,III3Fuc-nLc4Cer | cytosol | 2.4.1.152, 2.4.1.- | FUT7 or FUT4 | -
N-Acetyllactosaminide Beta-1, 3-N-Acetylglucosaminyltransferase | paragloboside + UDP-N-acetylglucosamine => H+ + nLc5Cer + UDP | cytosol | 2.4.1.149, 2.4.1.- | B3GNT2 or B4GAT1 or B3GNT4 | -
HMR 0890 | nLc5Cer + UDP-galactose => H+ + nLc6Cer + UDP | cytosol | 2.4.1.- | B4GALT1 or B4GALT2 or B4GALT4 or B4GALT3 | -
HMR_0891 | nLc6Cer + UDP-N-acetylglucosamine => H+ + nLc7Cer + UDP | cytosol | 2.4.1.149, 2.4.1.- | B3GNT2 or B4GAT1 or B3GNT4 | -
HMR_0892 | nLc7Cer + UDP-galactose => H+ + nLc8Cer + UDP | cytosol | 2.4.1.- | B3GNT3 | -
HMR_0893 | GDP-L-fucose + nLc8Cer => G00084 + GDP | cytosol | 2.4.1.152, 2.4.1.65, 2.4.1.- | FUT5 or FUT4 | -
HMR_0894 | G00084 + GDP-L-fucose => G00085 + GDP | cytosol | 2.4.1.152, 2.4.1.65, 2.4.1.- | FUT5 or FUT4 | -
HMR_0895 | G00085 + GDP-L-fucose => G00086 + GDP | cytosol | 2.4.1.152, 2.4.1.65, 2.4.1.- | FUT5 or FUT4 | -
HMR_0898 | GDP-L-fucose + nLc6Cer => GDP + H+ + VI2Fuc-nLc6 | cytosol | 2.4.1.69 | FUT2 | -
HMR_0899 | GDP-L-fucose + VI2Fuc-nLc6 => G00081 + GDP | cytosol | 2.4.1.152, 2.4.1.65, 2.4.1.- | FUT5 or FUT4 | -
HMR_0900 | G00081 + GDP-L-fucose => G00082 + GDP | cytosol | 2.4.1.152, 2.4.1.65, 2.4.1.- | FUT5 or FUT4 | -
HMR 0906 | nLc6Cer + UDP-N-acetylglucosamine => G00077 + H+ + UDP | cytosol | 2.4.1.150 | GCNT2 | -
4-Galactosyl-N-Acetylglucosaminide 3-Alpha-L-Fucosyltransferase | GDP-L-fucose + nLc6Cer => GDP + H+ + III3Fuc-nLc6Cer | cytosol | 2.4.1.152, 2.4.1.65, 2.4.1.- | FUT5 or FUT4 | -
3-Galactosyl-N-Acetylglucosaminide 4-Alpha-L-Fucosyltransferase | G00040 + GDP + H+ <=> GDP-L-fucose + type I B glycolipid | cytosol | 2.4.1.65 | FUT5 | -
UDP-Alpha-D-Galactose:Sphingosine 1-Beta-Galactosyltransferase | sphingosine + UDP-galactose <=> H+ + psychosine + UDP | cytosol | 2.4.1.23 | - | -

Genes: B3GNT5, FUT5, B4GALT1, B4GALT2, B4GALT4, B4GALT3, ST3GAL6, FUT7, FUT4, B3GNT2, B4GAT1, B3GNT4, B3GNT3, FUT2, GCNT2

Subsystem: Glycosphingolipid biosynthesis-lacto and neolacto series